A KEGG organism pathway
Organism: Streptomyces sp. fd1-xmd (Prokaryotes > Bacteria > Actinomycetota > Streptomyces)
Genes are placed on KEGG's reference pathway by orthology. The organism may not use every step.
Only part of this genome's gene assignments is listed here.

Reactions
- L-Glutamine => Carbamoyl phosphate. 2 ATP + L-Glutamine + HCO3- + H2O <=> 2 ADP + Orthophosphate + L-Glutamate + Carbamoyl phosphate (R00575, EC 6.3.5.5). Catalysed by carbamoyl-phosphate synthase large subunit: carB (B1K54_07765).
- Uracil => UMP. UMP + Diphosphate <=> Uracil + 5-Phospho-alpha-D-ribose 1-diphosphate (R00966, EC 2.4.2.9). Catalysed by pyrimidine operon attenuation protein / uracil phosphoribosyltransferase: B1K54_07790.

This pathway is Pyrimidine metabolism - Streptomyces sp. fd1-xmd.
KEGG pathway stfd00240
Class: Metabolism > Nucleotide metabolism
